Metabolic pathways - Gordonia hongkongensis (part 3 of 8)
KEGG pathway ghn01100
Organism: Gordonia hongkongensis (Prokaryotes > Bacteria > Actinomycetota > Gordonia)
Derived from the reference map by orthology, which does not show that the pathway is active here.

Ectoine biosynthesis, aspartate => ectoine (module M00033, complete in this genome)
(3) L-Aspartate 4-semialdehyde <=> L-2,4-Diaminobutanoate. L-Glutamate + L-Aspartate 4-semialdehyde <=> 2-Oxoglutarate + L-2,4-Diaminobutanoate (R06977, EC 2.6.1.76). Catalysed by diaminobutyrate-2-oxoglutarate transaminase: ectB (MVF96_10135).
(4) L-2,4-Diaminobutanoate <=> N(gamma)-Acetyldiaminobutyrate. L-2,4-Diaminobutanoate + Acetyl-CoA <=> N(gamma)-Acetyldiaminobutyrate + CoA (R06978, EC 2.3.1.178). Catalysed by L-2,4-diaminobutyric acid acetyltransferase: ectA (MVF96_10140).
(5) N(gamma)-Acetyldiaminobutyrate <=> Ectoine. N(gamma)-Acetyldiaminobutyrate <=> H2O + Ectoine (R06979, EC 4.2.1.108). Catalysed by L-ectoine synthase: MVF96_10130.

Biotin biosynthesis, pimeloyl-ACP/CoA => biotin (module M00123, complete in this genome)
(1) Pimeloyl-[acyl-carrier protein] <=> 8-Amino-7-oxononanoate. Pimeloyl-[acyl-carrier protein] + L-Alanine <=> 8-Amino-7-oxononanoate + Acyl-carrier protein + CO2 (R10124, EC 2.3.1.47). Catalysed by 8-amino-7-oxononanoate synthase: MVF96_14720.
(2) New starting compound: Pimeloyl-CoA <=> 8-Amino-7-oxononanoate. Pimeloyl-CoA + L-Alanine <=> 8-Amino-7-oxononanoate + CoA + CO2 (R03210, EC 2.3.1.47). Catalysed by 8-amino-7-oxononanoate synthase: MVF96_14720.
(3) 8-Amino-7-oxononanoate <=> 7,8-Diaminononanoate. S-Adenosyl-L-methionine + 8-Amino-7-oxononanoate <=> S-Adenosyl-4-methylthio-2-oxobutanoate + 7,8-Diaminononanoate (R03231, EC 2.6.1.62). Catalysed by adenosylmethionine---8-amino-7-oxononanoate aminotransferase: MVF96_14725.
(4) 7,8-Diaminononanoate <=> Dethiobiotin. ATP + 7,8-Diaminononanoate + CO2 <=> ADP + Orthophosphate + Dethiobiotin (R03182, EC 6.3.3.3). Catalysed by dethiobiotin synthetase: MVF96_14715.
(5) Dethiobiotin <=> Biotin. Dethiobiotin + Sulfur donor + 2 S-Adenosyl-L-methionine + 2 e- + 2 H+ <=> Biotin + 2 L-Methionine + 2 5'-Deoxyadenosine (R01078, EC 2.8.1.6). Catalysed by biotin synthase: bioB (MVF96_14710).

Assimilatory sulfate reduction, sulfate => H2S (module M00176, complete in this genome)
(1) Sulfate <=> Adenylyl sulfate. ATP + Sulfate <=> Diphosphate + Adenylyl sulfate (R00529, EC 2.7.7.4). Catalysed by bifunctional enzyme CysN/CysC: cysC (MVF96_04320), cysC (MVF96_07640); sulfate adenylyltransferase subunit 1: MVF96_15800; sulfate adenylyltransferase subunit 2: cysD (MVF96_04315), cysD (MVF96_07635), MVF96_15795.
(2) Adenylyl sulfate <=> 3'-Phosphoadenylyl sulfate. ATP + Adenylyl sulfate <=> ADP + 3'-Phosphoadenylyl sulfate (R00509, EC 2.7.1.25). Catalysed by bifunctional enzyme CysN/CysC: cysC.
(3) 3'-Phosphoadenylyl sulfate <=> Sulfite. Thioredoxin + 3'-Phosphoadenylyl sulfate <=> Thioredoxin disulfide + Sulfite + Adenosine 3',5'-bisphosphate (R02021, EC 1.8.4.8). Catalysed by phosphoadenosine phosphosulfate reductase: MVF96_15790, MVF96_23970.
(4) Sulfite <=> Hydrogen sulfide. Hydrogen sulfide + 3 NADP+ + 3 H2O <=> Sulfite + 3 NADPH + 3 H+ (R00858, EC 1.8.1.2). Catalysed by sulfite reductase (NADPH) flavoprotein alpha-component: MVF96_09360. Alternatively: Hydrogen sulfide + 6 Oxidized ferredoxin + 3 H2O <=> Sulfite + 6 Reduced ferredoxin + 6 H+ (R00859, EC 1.8.7.1). Catalysed by sulfite reductase (ferredoxin): MVF96_15785.

Fatty acid biosynthesis, initiation (module M00082, complete in this genome)
(1) Acetyl-CoA <=> Malonyl-CoA. Reaction R00742 (MVF96_17500, MVF96_08950, MVF96_15500), as in step 1 of module M00885.
(2) Malonyl-CoA <=> Malonyl-[acyl-carrier protein]. Reaction R01626 (MVF96_15485, MVF96_09730), as in step 2 of module M00885.
(3) From the substrate of step 1: Acetyl-CoA <=> Acetyl-[acyl-carrier protein]. Acetyl-CoA + Acyl-carrier protein <=> CoA + Acetyl-[acyl-carrier protein] (R01624, EC 2.3.1.-). Catalysed by fatty acid synthase, bacteria type: MVF96_09730.
(4) Acetyl-[acyl-carrier protein] + Malonyl-[acyl-carrier protein] <=> Acetoacetyl-[acp]. Reaction R04355 (MVF96_12575, MVF96_09730), as in step 1 of module M00083.
Alternative to steps 3-4: Acetyl-CoA + Malonyl-[acyl-carrier protein] <=> Acetoacetyl-[acp]. Acetyl-CoA + Malonyl-[acyl-carrier protein] <=> Acetoacetyl-[acp] + CoA + CO2 (R10707, EC 2.3.1.180). Catalysed by 3-oxoacyl-[acyl-carrier-protein] synthase III: MVF96_11735.

GABA (gamma-Aminobutyrate) shunt (module M00027, complete in this genome)
(1) L-Glutamate <=> 4-Aminobutanoate. L-Glutamate <=> 4-Aminobutanoate + CO2 (R00261, EC 4.1.1.15). Catalysed by glutamate decarboxylase: MVF96_02185.
(2) 4-Aminobutanoate <=> Succinate semialdehyde. 4-Aminobutanoate + 2-Oxoglutarate <=> Succinate semialdehyde + L-Glutamate (R01648, EC 2.6.1.19). Catalysed by 4-aminobutyrate aminotransferase: MVF96_19890.
(3) Succinate semialdehyde <=> Succinate. Succinate semialdehyde + NAD+ + H2O <=> Succinate + NADH + H+ (R00713, EC 1.2.1.16). Catalysed by succinate-semialdehyde dehydrogenase / glutarate-semialdehyde dehydrogenase: MVF96_01225, MVF96_04930, MVF96_19900. Alternatively: Succinate semialdehyde + NADP+ + H2O <=> Succinate + NADPH + H+ (R00714, EC 1.2.1.16, 1.2.1.79). Catalysed by succinate-semialdehyde dehydrogenase / glutarate-semialdehyde dehydrogenase: MVF96_01225, MVF96_04930, MVF96_19900.

Methionine degradation (module M00035, complete in this genome)
(1) L-Methionine <=> S-Adenosyl-L-methionine. Orthophosphate + Diphosphate + S-Adenosyl-L-methionine <=> ATP + L-Methionine + H2O (R00177, EC 2.5.1.6). Catalysed by S-adenosylmethionine synthetase: metK (MVF96_11490).
(2) S-Adenosyl-L-methionine <=> S-Adenosyl-L-homocysteine. S-Adenosyl-L-methionine + DNA cytosine <=> S-Adenosyl-L-homocysteine + 5-Methylcytosine in DNA (R04858, EC 2.1.1.37). Catalysed by DNA (cytosine-5)-methyltransferase 1: MVF96_13005.
(3) S-Adenosyl-L-homocysteine <=> L-Homocysteine. S-Adenosyl-L-homocysteine + H2O <=> Adenosine + L-Homocysteine (R00192, EC 3.13.2.1). Catalysed by adenosylhomocysteinase: ahcY (MVF96_17775).
(4) L-Serine + L-Homocysteine <=> L-Cystathionine. L-Serine + L-Homocysteine <=> L-Cystathionine + H2O (R01290, EC 4.2.1.22). Catalysed by cystathionine beta-synthase: MVF96_07930.

Adenine ribonucleotide biosynthesis, IMP => ADP,ATP (module M00049, complete in this genome)
(1) IMP <=> N6-(1,2-Dicarboxyethyl)-AMP. GTP + IMP + L-Aspartate <=> GDP + Orthophosphate + N6-(1,2-Dicarboxyethyl)-AMP (R01135, EC 6.3.4.4). Catalysed by adenylosuccinate synthase: MVF96_19780.
(2) N6-(1,2-Dicarboxyethyl)-AMP <=> AMP. N6-(1,2-Dicarboxyethyl)-AMP <=> Fumarate + AMP (R01083, EC 4.3.2.2). Catalysed by adenylosuccinate lyase: purB.
(3) AMP <=> ADP. ATP + AMP <=> 2 ADP (R00127, EC 2.7.4.3). Catalysed by adenylate kinase: MVF96_17975.
(4) ADP <=> ATP. ATP + NDP <=> ADP + Nucleoside triphosphate (R00331, EC 2.7.4.6). Catalysed by nucleoside-diphosphate kinase: ndk.

UDP-Glc biosynthesis, Glc => UDP-Glc (module M00549, complete in this genome)
(1) alpha-D-Glucose <=> alpha-D-Glucose 6-phosphate. Reaction R01786 (MVF96_15050), as in step 1 of module M00001. Alternatively: Reaction R02189 (MVF96_10960), as in step 1 of module M00001.
(2) alpha-D-Glucose 6-phosphate <=> D-Glucose 1-phosphate. D-Glucose 1-phosphate <=> alpha-D-Glucose 6-phosphate (R00959, EC 5.4.2.2). Catalysed by phosphoglucomutase: pgm (MVF96_17090).
(3) D-Glucose 1-phosphate <=> UDP-glucose. UTP + D-Glucose 1-phosphate <=> Diphosphate + UDP-glucose (R00289, EC 2.7.7.9). Catalysed by UTP--glucose-1-phosphate uridylyltransferase: MVF96_07060.

Betaine biosynthesis, choline => betaine (module M00555, complete in this genome)
(1) Choline <=> Betaine aldehyde. Choline + Oxygen <=> Betaine aldehyde + Hydrogen peroxide (R01022, EC 1.1.3.17). Catalysed by choline oxidase: MVF96_04005.
(2) Betaine aldehyde <=> Betaine. Betaine aldehyde + NAD+ + H2O <=> Betaine + NADH + 2 H+ (R02565, EC 1.2.1.8). Catalysed by betaine-aldehyde dehydrogenase: MVF96_04010. Alternatively: Betaine aldehyde + NADP+ + H2O <=> Betaine + NADPH + 2 H+ (R02566, EC 1.2.1.8). Catalysed by betaine-aldehyde dehydrogenase: MVF96_04010. Alternatively: Betaine aldehyde + Oxygen + H2O <=> Betaine + Hydrogen peroxide (R08211, EC 1.1.3.17). Catalysed by choline oxidase: MVF96_04005.

Glycine cleavage system (module M00621, complete in this genome)
(1) Glycine + Lipoylprotein <=> [Protein]-S8-aminomethyldihydrolipoyllysine + CO2 (R03425, EC 1.4.4.2). Catalysed by glycine cleavage system P protein (glycine dehydrogenase): gcvP (MVF96_13775).
(2) [Protein]-S8-aminomethyldihydrolipoyllysine + Tetrahydrofolate <=> Dihydrolipoylprotein + 5,10-Methylenetetrahydrofolate + Ammonia (R04125, EC 2.1.2.10). Catalysed by glycine cleavage system T protein (aminomethyltransferase): gcvT (MVF96_15200).
(3) Dihydrolipoylprotein <=> Lipoylprotein. Dihydrolipoylprotein + NAD+ <=> Lipoylprotein + NADH + H+ (R03815, EC 1.8.1.4). Catalysed by dihydrolipoyl dehydrogenase: lpdA (MVF96_03550).
(4) From the substrate of step 2: Glycine + Tetrahydrofolate <=> Ammonia + 5,10-Methylenetetrahydrofolate. Glycine + Tetrahydrofolate + NAD+ <=> 5,10-Methylenetetrahydrofolate + Ammonia + CO2 + NADH + H+ (R01221, EC 1.4.1.27). Catalysed by glycine cleavage system P protein (glycine dehydrogenase): gcvP; dihydrolipoyl dehydrogenase: lpdA; glycine cleavage system T protein (aminomethyltransferase): gcvT; glycine cleavage system H protein: gcvH (MVF96_13800).

Leucine biosynthesis, 2-oxoisovalerate => 2-oxoisocaproate (module M00432, complete in this genome)
(1) 3-Methyl-2-oxobutanoic acid + Acetyl-CoA <=> alpha-Isopropylmalate. alpha-Isopropylmalate + CoA <=> Acetyl-CoA + 3-Methyl-2-oxobutanoic acid + H2O (R01213, EC 2.3.3.13). Catalysed by 2-isopropylmalate synthase: leuA (MVF96_02395).
(2) alpha-Isopropylmalate => (2R,3S)-3-Isopropylmalate. alpha-Isopropylmalate <=> 2-Isopropylmaleate + H2O (R03968, EC 4.2.1.33). Catalysed by 3-isopropylmalate/(R)-2-methylmalate dehydratase large subunit: leuC (MVF96_16035); 3-isopropylmalate/(R)-2-methylmalate dehydratase small subunit: leuD (MVF96_16030). Then: (2R,3S)-3-Isopropylmalate <=> 2-Isopropylmaleate + H2O (R04001, EC 4.2.1.33). Catalysed by 3-isopropylmalate/(R)-2-methylmalate dehydratase large subunit: leuC; 3-isopropylmalate/(R)-2-methylmalate dehydratase small subunit: leuD.
(3) (2R,3S)-3-Isopropylmalate <=> 4-Methyl-2-oxopentanoate. (2R,3S)-3-Isopropylmalate + NAD+ <=> (2S)-2-Isopropyl-3-oxosuccinate + NADH + H+ (R04426, EC 1.1.1.85). Catalysed by 3-isopropylmalate dehydrogenase: MVF96_14340, MVF96_16080. Then: 4-Methyl-2-oxopentanoate + CO2 <=> (2S)-2-Isopropyl-3-oxosuccinate (R01652). Non-enzymatic.

dTDP-L-Rha biosynthesis, Glc-1P => dTDP-L-Rha (module M00793, complete in this genome)
(1) D-Glucose 1-phosphate <=> dTDP-glucose. dTTP + D-Glucose 1-phosphate <=> Diphosphate + dTDP-glucose (R02328, EC 2.7.7.24). Catalysed by glucose-1-phosphate thymidylyltransferase: rfbA (MVF96_02945).
(2) dTDP-glucose <=> dTDP-4-oxo-6-deoxy-D-glucose. dTDP-glucose <=> dTDP-4-oxo-6-deoxy-D-glucose + H2O (R06513, EC 4.2.1.46). Catalysed by dTDP-glucose 4,6-dehydratase: rfbB (MVF96_02940).
(3) dTDP-4-oxo-6-deoxy-D-glucose <=> dTDP-4-dehydro-beta-L-rhamnose (R06514, EC 5.1.3.13). Catalysed by dTDP-4-dehydrorhamnose 3,5-epimerase: MVF96_02950.
(4) dTDP-4-dehydro-beta-L-rhamnose <=> dTDP-L-rhamnose. dTDP-L-rhamnose + NADP+ <=> dTDP-4-dehydro-beta-L-rhamnose + NADPH + H+ (R02777, EC 1.1.1.133). Catalysed by dTDP-4-dehydrorhamnose reductase: rfbD (MVF96_09050).

Lipoic acid biosynthesis, plants and bacteria, octanoyl-ACP => dihydrolipoyl-E2/H (module M00881, complete in this genome)
(1) Octanoyl-[acp] <=> [Lipoyl-carrier protein E2]-N6-octanoyl-L-lysine. Octanoyl-[acp] + Lipoyl-carrier protein E2 <=> [Lipoyl-carrier protein E2]-N6-octanoyl-L-lysine + Acyl-carrier protein (R12427, EC 2.3.1.181). Catalysed by lipoyl(octanoyl) transferase: lipB (MVF96_15220).
(2) [Lipoyl-carrier protein E2]-N6-octanoyl-L-lysine <=> Enzyme N6-(dihydrolipoyl)lysine. [Lipoyl-carrier protein E2]-N6-octanoyl-L-lysine + [Fe-S] cluster scaffold protein carrying a [4Fe-4S]2+ cluster + 2 S-Adenosyl-L-methionine + 2 Reduced [2Fe-2S] ferredoxin + 8 H+ <=> Enzyme N6-(dihydrolipoyl)lysine + [Fe-S] cluster scaffold protein + 2 Hydrogen sulfide + 4 Fe2+ + 2 L-Methionine + 2 5'-Deoxyadenosine + 2 Oxidized [2Fe-2S] ferredoxin (R12423, EC 2.8.1.8). Catalysed by lipoyl synthase: lipA (MVF96_15225).
(3) From the substrate of step 1: Octanoyl-[acp] <=> [Glycine cleavage system H]-N6-octanoyl-L-lysine. Octanoyl-[acp] + Glycine cleavage system H <=> [Glycine cleavage system H]-N6-octanoyl-L-lysine + Acyl-carrier protein (R12428, EC 2.3.1.181). Catalysed by lipoyl(octanoyl) transferase: lipB.
(4) [Glycine cleavage system H]-N6-octanoyl-L-lysine <=> Dihydrolipoylprotein. [Glycine cleavage system H]-N6-octanoyl-L-lysine + [Fe-S] cluster scaffold protein carrying a [4Fe-4S]2+ cluster + 2 S-Adenosyl-L-methionine + 2 Reduced [2Fe-2S] ferredoxin + 8 H+ <=> Dihydrolipoylprotein + [Fe-S] cluster scaffold protein + 2 Hydrogen sulfide + 4 Fe2+ + 2 L-Methionine + 2 5'-Deoxyadenosine + 2 Oxidized [2Fe-2S] ferredoxin (R12424, EC 2.8.1.8). Catalysed by lipoyl synthase: lipA.

Proline metabolism (module M00972, complete in this genome)
(1) L-Ornithine <=> L-Glutamate 5-semialdehyde. L-Ornithine + 2-Oxoglutarate <=> L-Glutamate 5-semialdehyde + L-Glutamate (R00667, EC 2.6.1.13). Catalysed by ornithine--oxo-acid transaminase: rocD (MVF96_08045).
(2) L-Glutamate 5-semialdehyde <=> (S)-1-Pyrroline-5-carboxylate. L-Glutamate 5-semialdehyde <=> (S)-1-Pyrroline-5-carboxylate + H2O (R03314). Non-enzymatic.
(3) (S)-1-Pyrroline-5-carboxylate <=> L-Proline. L-Proline + NAD+ <=> (S)-1-Pyrroline-5-carboxylate + NADH + H+ (R01248, EC 1.5.1.2). Catalysed by pyrroline-5-carboxylate reductase: proC (MVF96_04665). Alternatively: L-Proline + NADP+ <=> (S)-1-Pyrroline-5-carboxylate + NADPH + H+ (R01251, EC 1.5.1.2). Catalysed by pyrroline-5-carboxylate reductase: proC.
(4) L-Proline <=> (S)-1-Pyrroline-5-carboxylate. L-Proline + Quinone <=> (S)-1-Pyrroline-5-carboxylate + Hydroquinone (R01253, EC 1.5.5.2). Catalysed by proline dehydrogenase: MVF96_06535, MVF96_21095.

Guanine ribonucleotide degradation, GMP => Urate (module M00959, complete in this genome)
(1) GMP <=> Guanosine. GMP + H2O <=> Guanosine + Orthophosphate (R01227, EC 3.1.3.5). Catalysed by 5'-nucleotidase: MVF96_02025.
(2) Guanosine <=> Guanine. Guanosine + Orthophosphate <=> Guanine + alpha-D-Ribose 1-phosphate (R02147, EC 2.4.2.1). Catalysed by purine-nucleoside phosphorylase: MVF96_08615; purine-nucleoside/S-methyl-5'-thioadenosine phosphorylase / adenosine deaminase: pgeF.
(3) Guanine <=> Xanthine. Guanine + H2O <=> Xanthine + Ammonia (R01676, EC 3.5.4.3). Catalysed by guanine deaminase: MVF96_14515.
(4) Xanthine <=> Urate. Reaction R02103 (MVF96_08775, MVF96_08780, MVF96_08785), as in step 7 of module M00958.

Serine biosynthesis, glycerate-3P => serine (module M00020, complete in this genome)
(1) 3-Phospho-D-glycerate <=> 3-Phosphonooxypyruvate. 3-Phospho-D-glycerate + NAD+ <=> 3-Phosphonooxypyruvate + NADH + H+ (R01513, EC 1.1.1.95). Catalysed by D-3-phosphoglycerate dehydrogenase / 2-oxoglutarate reductase: serA (MVF96_16085).
(2) 3-Phosphonooxypyruvate <=> O-Phospho-L-serine. O-Phospho-L-serine + 2-Oxoglutarate <=> 3-Phosphonooxypyruvate + L-Glutamate (R04173, EC 2.6.1.52). Catalysed by phosphoserine aminotransferase: serC (MVF96_06280).
(3) O-Phospho-L-serine <=> L-Serine. O-Phospho-L-serine + H2O <=> L-Serine + Orthophosphate (R00582, EC 3.1.3.3). Catalysed by phosphoserine phosphatase: serB (MVF96_16325); phosphoserine phosphatase: MVF96_22940.

C10-C20 isoprenoid biosynthesis, bacteria (module M00364, complete in this genome)
(1) Dimethylallyl diphosphate + Isopentenyl diphosphate <=> Geranyl diphosphate. Dimethylallyl diphosphate + Isopentenyl diphosphate <=> Diphosphate + Geranyl diphosphate (R01658, EC 2.5.1.1). Catalysed by geranylgeranyl diphosphate synthase, type I: MVF96_15010, MVF96_22235.
(2) Geranyl diphosphate + Isopentenyl diphosphate <=> trans,trans-Farnesyl diphosphate. Geranyl diphosphate + Isopentenyl diphosphate <=> Diphosphate + trans,trans-Farnesyl diphosphate (R02003, EC 2.5.1.10). Catalysed by geranylgeranyl diphosphate synthase, type I: MVF96_15010, MVF96_22235.
(3) trans,trans-Farnesyl diphosphate + Isopentenyl diphosphate <=> Geranylgeranyl diphosphate. trans,trans-Farnesyl diphosphate + Isopentenyl diphosphate <=> Diphosphate + Geranylgeranyl diphosphate (R02061, EC 2.5.1.29). Catalysed by geranylgeranyl diphosphate synthase, type I: MVF96_15010, MVF96_22235.

Proline biosynthesis, glutamate => proline (module M00015, complete in this genome)
(1) L-Glutamate <=> L-Glutamyl 5-phosphate. ATP + L-Glutamate <=> ADP + L-Glutamyl 5-phosphate (R00239, EC 2.7.2.11). Catalysed by glutamate 5-kinase: proB (MVF96_10120).
(2) L-Glutamyl 5-phosphate <=> L-Glutamate 5-semialdehyde. L-Glutamate 5-semialdehyde + Orthophosphate + NADP+ <=> L-Glutamyl 5-phosphate + NADPH + H+ (R03313, EC 1.2.1.41). Catalysed by glutamate-5-semialdehyde dehydrogenase: MVF96_15925.
(3) L-Glutamate 5-semialdehyde <=> (S)-1-Pyrroline-5-carboxylate. L-Glutamate 5-semialdehyde <=> (S)-1-Pyrroline-5-carboxylate + H2O (R03314). Non-enzymatic.
(4) (S)-1-Pyrroline-5-carboxylate <=> L-Proline. Reaction R01251 (proC), as in step 3 of module M00972.

Propanoyl-CoA metabolism, propanoyl-CoA => succinyl-CoA (module M00741, complete in this genome)
(1) Propanoyl-CoA <=> (S)-Methylmalonyl-CoA. ATP + Propanoyl-CoA + HCO3- <=> ADP + Orthophosphate + (S)-Methylmalonyl-CoA (R01859, EC 6.4.1.3). Catalysed by acetyl-CoA/propionyl-CoA/long-chain acyl-CoA carboxylase, biotin carboxylase, biotin carboxyl carrier protein: MVF96_08950; acetyl-CoA/propionyl-CoA carboxylase carboxyl transferase subunit: MVF96_15500; propionyl-CoA/long-chain acyl-CoA carboxylase carboxyl transferase subunit: MVF96_08985; acyl-CoA carboxylase epsilon subunit: MVF96_08980.
(2) (S)-Methylmalonyl-CoA <=> (R)-Methylmalonyl-CoA. (R)-Methylmalonyl-CoA <=> (S)-Methylmalonyl-CoA (R02765, EC 5.1.99.1). Catalysed by methylmalonyl-CoA/ethylmalonyl-CoA epimerase: mce (MVF96_09525).
(3) (R)-Methylmalonyl-CoA <=> Succinyl-CoA (R00833, EC 5.4.99.2). Catalysed by methylmalonyl-CoA mutase: MVF96_11855, scpA (MVF96_11860).

Dissimilatory nitrate reduction, nitrate => ammonia (module M00530, complete in this genome)
(1) Nitrate <=> Nitrite. Nitrite + Acceptor + H2O <=> Nitrate + Reduced acceptor (R00798, EC 1.7.99.-). Catalysed by nitrate reductase / nitrite oxidoreductase, alpha subunit: MVF96_18025; nitrate reductase / nitrite oxidoreductase, beta subunit: narH (MVF96_18030); nitrate reductase gamma subunit: narI (MVF96_18040). Alternatively: Nitrate + Hydroquinone <=> Nitrite + Quinone + H2O (R09497, EC 1.7.5.1). Catalysed by nitrate reductase / nitrite oxidoreductase, alpha subunit: MVF96_18025; nitrate reductase / nitrite oxidoreductase, beta subunit: narH; nitrate reductase gamma subunit: narI.
(2) Nitrite <=> Ammonia. Ammonia + 3 NAD+ + 2 H2O <=> Nitrite + 3 NADH + 3 H+ (R00787, EC 1.7.1.15, 1.7.1.4). Catalysed by nitrite reductase (NADH) large subunit: nirB (MVF96_17420); nitrite reductase (NADH) small subunit: nirD (MVF96_17415); nitrite reductase [NAD(P)H] small subunit: MVF96_06945; nitrite reductase [NAD(P)H] large subunit: nirB (MVF96_06940).

Phosphatidylethanolamine (PE) biosynthesis, PA => PS => PE (module M00093, complete in this genome)
(1) Phosphatidate <=> CDP-diacylglycerol. CTP + Phosphatidate <=> Diphosphate + CDP-diacylglycerol (R01799, EC 2.7.7.41). Catalysed by phosphatidate cytidylyltransferase: MVF96_10355.
(2) CDP-diacylglycerol <=> Phosphatidylserine. CDP-diacylglycerol + L-Serine <=> CMP + Phosphatidylserine (R01800, EC 2.7.8.8). Catalysed by CDP-diacylglycerol---serine O-phosphatidyltransferase: MVF96_03235.
(3) Phosphatidylserine <=> Phosphatidylethanolamine. Phosphatidylserine <=> Phosphatidylethanolamine + CO2 (R02055, EC 4.1.1.65). Catalysed by phosphatidylserine decarboxylase: MVF96_03240.

Arginine biosynthesis, ornithine => arginine (module M00844, complete in this genome)
(1) Carbamoyl phosphate + L-Ornithine <=> L-Citrulline. Carbamoyl phosphate + L-Ornithine <=> Orthophosphate + L-Citrulline (R01398, EC 2.1.3.3). Catalysed by ornithine carbamoyltransferase: argF (MVF96_14125).
(2) L-Citrulline + L-Aspartate <=> N-(L-Arginino)succinate. ATP + L-Citrulline + L-Aspartate <=> AMP + Diphosphate + N-(L-Arginino)succinate (R01954, EC 6.3.4.5). Catalysed by argininosuccinate synthase: MVF96_14115.
(3) N-(L-Arginino)succinate <=> L-Arginine + Fumarate. N-(L-Arginino)succinate <=> Fumarate + L-Arginine (R01086, EC 4.3.2.1). Catalysed by argininosuccinate lyase: argH (MVF96_14110).

GDP-Man biosynthesis, Fru-6P => GDP-Man (module M01000, complete in this genome)
(1) D-Fructose 6-phosphate <=> D-Mannose 6-phosphate. D-Mannose 6-phosphate <=> D-Fructose 6-phosphate (R00772, EC 5.3.1.8). Catalysed by mannose-6-phosphate isomerase: manA (MVF96_16410).
(2) D-Mannose 6-phosphate <=> D-Mannose 1-phosphate (R01818, EC 5.4.2.8). Catalysed by phosphomannomutase: MVF96_12225.
(3) D-Mannose 1-phosphate <=> GDP-mannose. GTP + D-Mannose 1-phosphate <=> Diphosphate + GDP-mannose (R00885, EC 2.7.7.13). Catalysed by mannose-1-phosphate guanylyltransferase: MVF96_09060.

Phosphate acetyltransferase-acetate kinase pathway, acetyl-CoA => acetate (module M00579, complete in this genome)
(1) Acetyl-CoA <=> Acetyl phosphate. Acetyl-CoA + Orthophosphate <=> CoA + Acetyl phosphate (R00230, EC 2.3.1.8). Catalysed by phosphate acetyltransferase: pta (MVF96_21590).
(2) Acetyl phosphate <=> Acetate. ATP + Acetate <=> ADP + Acetyl phosphate (R00315, EC 2.7.2.1). Catalysed by acetate kinase: MVF96_21585.

UDP-Galf biosynthesis, UDP-Glc => UDP-Galf (module M01004, complete in this genome)
(1) UDP-glucose <=> UDP-alpha-D-galactose (R00291, EC 5.1.3.2). Catalysed by UDP-glucose 4-epimerase: galE (MVF96_02935), MVF96_04680.
(2) UDP-alpha-D-galactose <=> UDP-alpha-D-galactofuranose (R00505, EC 5.4.99.9). Catalysed by UDP-galactopyranose mutase: glf (MVF96_01545).

Meromycolic acid biosynthesis, initiation and elongation FAS II (KasA and KasB) (module M00886, partly present)
(1) Acetyl-CoA <=> Malonyl-CoA. Reaction R00742 (MVF96_17500, MVF96_08950, MVF96_15500), as in step 1 of module M00885.
(2) Malonyl-CoA + Acyl-carrier protein <=> Malonyl-[acyl-carrier protein]. Reaction R01626 (MVF96_15485, MVF96_09730), as in step 2 of module M00885.
(3) Long-chain acyl-CoA + Malonyl-[acyl-carrier protein] => Long-chain 3-oxoacyl-[acyl-carrier protein]. Reaction R13257 (MVF96_07450, MVF96_07470), as in step 3 of module M00885.
(4) From the product of step 2: Long-chain acyl-[acyl-carrier protein] + Malonyl-[acyl-carrier protein] => Long-chain 3-oxoacyl-[acyl-carrier protein]. Reaction R13258 (MVF96_15495), as in step 4 of module M00885.
(5) Long-chain 3-oxoacyl-[acyl-carrier protein] => Long-chain (3R)-3-hydroxyacyl-[acyl-carrier protein]. Reaction R13259 (fabG1), as in step 5 of module M00885.
(6) Long-chain (3R)-3-hydroxyacyl-[acyl-carrier protein] => Long-chain trans-2-enoyl-[acyl-carrier protein]. Reaction R13260 (MVF96_05310, MVF96_13925), as in step 6 of module M00885.
(7) Long-chain trans-2-enoyl-[acyl-carrier protein] => Long-chain acyl-[acyl-carrier protein]. Reaction R13261 (inhA), as in step 7 of module M00885.
(8) From the product of step 2: Very-long-chain acyl-[acyl-carrier protein] + Malonyl-[acyl-carrier protein] => Very-long-chain 3-oxoacyl-[acyl-carrier protein]. Reaction R13262 (MVF96_15495), as in step 8 of module M00885.
(9) Very-long-chain 3-oxoacyl-[acyl-carrier protein] => Very-long-chain (3R)-3-hydroxyacyl-[acyl-carrier protein]. Reaction R13263 (fabG1), as in step 9 of module M00885.
(10) Very-long-chain (3R)-3-hydroxyacyl-[acyl-carrier protein] => Very-long-chain trans-2-enoyl-[acyl-carrier protein]. Reaction R13264 (MVF96_05310, MVF96_13925), as in step 10 of module M00885.
(11) Very-long-chain trans-2-enoyl-[acyl-carrier protein] => Very-long-chain acyl-[acyl-carrier protein]. Reaction R13265 (inhA), as in step 11 of module M00885.
(12) From the product of step 2: Ultra-long-chain mono-unsaturated acyl-[acyl-carrier protein] + Malonyl-[acyl-carrier protein] <=> Ultra-long-chain mono-unsaturated 3-oxo-fatty acyl-[acyl-carrier protein]. Reaction R13266 (MVF96_15495), as in step 12 of module M00885.
(13) Ultra-long-chain mono-unsaturated 3-oxo-fatty acyl-[acyl-carrier protein] <=> Ultra-long-chain mono-unsaturated (3R)-3-hydroxyacyl-[acyl-carrier protein]. Reaction R13267 (fabG1), as in step 13 of module M00885.
(14) Ultra-long-chain mono-unsaturated (3R)-3-hydroxyacyl-[acyl-carrier protein] <=> Ultra-long-chain mono-unsaturated trans-2-enoyl-[acyl-carrier protein]. Reaction R13268 (MVF96_05310, MVF96_13925), as in step 14 of module M00885.
(15) Ultra-long-chain mono-unsaturated trans-2-enoyl-[acyl-carrier protein] <=> Ultra-long-chain mono-unsaturated acyl-[acyl-carrier protein]. Reaction R13269 (inhA), as in step 15 of module M00885.
(16) From the product of step 2: Ultra-long-chain di-unsaturated acyl-[acyl-carrier protein] + Malonyl-[acyl-carrier protein] <=> Ultra-long-chain di-unsaturated 3-oxo-fatty acyl-[acyl-carrier protein]. Reaction R13270. No gene is listed for this step.
(17) Ultra-long-chain di-unsaturated 3-oxo-fatty acyl-[acyl-carrier protein] <=> Ultra-long-chain di-unsaturated (3R)-3-hydroxyacyl-[acyl-carrier protein]. Ultra-long-chain di-unsaturated (3R)-3-hydroxyacyl-[acyl-carrier protein] + NADP+ <=> Ultra-long-chain di-unsaturated 3-oxo-fatty acyl-[acyl-carrier protein] + NADPH + H+ (R13271, EC 1.1.1.-). Catalysed by meromycolic acid 3-oxoacyl-[acyl-carrier protein] reductase: fabG1.
(18) Ultra-long-chain di-unsaturated (3R)-3-hydroxyacyl-[acyl-carrier protein] <=> Ultra-long-chain di-unsaturated trans-2-enoyl-[acyl-carrier protein]. Reaction R13272. No gene is listed for this step.
(19) Ultra-long-chain di-unsaturated trans-2-enoyl-[acyl-carrier protein] <=> Ultra-long-chain di-unsaturated acyl-[acyl-carrier protein]. Ultra-long-chain di-unsaturated acyl-[acyl-carrier protein] + NAD+ <=> Ultra-long-chain di-unsaturated trans-2-enoyl-[acyl-carrier protein] + NADH + H+ (R13273, EC 1.3.1.118). Catalysed by meromycolic acid enoyl-[acyl-carrier protein] reductase: inhA.

Citrate cycle (TCA cycle, Krebs cycle) (module M00009, partly present)
(1) Acetyl-CoA + Oxaloacetate <=> Citrate. Reaction R00351 (MVF96_06290, MVF96_06350), as in step 1 of module M00010.
(2) Citrate <=> Isocitrate. Reaction R01325 (acnA), as in step 2 of module M00010. Then: Reaction R01900 (acnA), as in step 2 of module M00010. Alternatively: Reaction R01324 (acnA), as in step 2 of module M00010.
(3) Isocitrate <=> 2-Oxoglutarate. Reaction R01899 (MVF96_20000), as in step 3 of module M00010. Then: Reaction R00268 (MVF96_20000), as in step 3 of module M00010. Alternatively: Reaction R00267 (MVF96_20000), as in step 3 of module M00010.
(4) 2-Oxoglutarate + Enzyme N6-(lipoyl)lysine => [Dihydrolipoyllysine-residue succinyltransferase] S-succinyldihydrolipoyllysine. Reaction R00621 then R03316 or R01700. No gene is listed for this step.
(5) [Dihydrolipoyllysine-residue succinyltransferase] S-succinyldihydrolipoyllysine => Succinyl-CoA + Enzyme N6-(dihydrolipoyl)lysine. Reaction R02570. No gene is listed for this step.
(6) Enzyme N6-(dihydrolipoyl)lysine <=> Enzyme N6-(lipoyl)lysine. Enzyme N6-(dihydrolipoyl)lysine + NAD+ <=> Enzyme N6-(lipoyl)lysine + NADH + H+ (R07618, EC 1.8.1.4). Catalysed by dihydrolipoyl dehydrogenase: lpdA.
(7) Succinyl-CoA <=> Succinate. ATP + Succinate + CoA <=> ADP + Orthophosphate + Succinyl-CoA (R00405, EC 6.2.1.5). Catalysed by succinyl-CoA synthetase alpha subunit: sucD (MVF96_06695); succinyl-CoA synthetase beta subunit: sucC (MVF96_06690).
(8) Succinate <=> Fumarate. Quinone + Succinate <=> Hydroquinone + Fumarate (R02164, EC 1.3.5.1). Catalysed by succinate dehydrogenase flavoprotein subunit: sdhA (MVF96_08550), MVF96_14420; succinate dehydrogenase iron-sulfur subunit: MVF96_08545; succinate dehydrogenase cytochrome b subunit: sdhC (MVF96_08560); succinate dehydrogenase membrane anchor subunit: MVF96_08555.
(9) Fumarate <=> (S)-Malate. (S)-Malate <=> Fumarate + H2O (R01082, EC 4.2.1.2). Catalysed by fumarate hydratase, class I: MVF96_08150.
(10) (S)-Malate <=> Oxaloacetate. Reaction R00342 (MVF96_13830), as in step 6 of module M00012. Alternatively: (S)-Malate + Quinone <=> Oxaloacetate + Hydroquinone (R00361, EC 1.1.5.4). Catalysed by malate dehydrogenase (quinone): mqo (MVF96_10445).

Cobalamin biosynthesis, aerobic, uroporphyrinogen III => precorrin 2 => cobyrinate a,c-diamide (module M00925, partly present)
(1) Uroporphyrinogen III <=> Precorrin 2. 2 S-Adenosyl-L-methionine + Uroporphyrinogen III <=> 2 S-Adenosyl-L-homocysteine + Precorrin 2 (R03194, EC 2.1.1.107). Catalysed by uroporphyrin-III C-methyltransferase / precorrin-2 dehydrogenase / sirohydrochlorin ferrochelatase: cobA (MVF96_10490); uroporphyrinogen III methyltransferase / synthase: MVF96_04735.
(2) Precorrin 2 <=> Precorrin 3A. S-Adenosyl-L-methionine + Precorrin 2 <=> S-Adenosyl-L-homocysteine + Precorrin 3A + H+ (R03948, EC 2.1.1.130). Catalysed by precorrin-2 C20-methyltransferase / precorrin-3B C17-methyltransferase: MVF96_12140.
(3) Precorrin 3A <=> Precorrin 3B. Precorrin 3A + Oxygen + NADH + H+ <=> Precorrin 3B + NAD+ + H2O (R05217, EC 1.14.13.83). Catalysed by precorrin-3B synthase: cobG (MVF96_12150).
(4) Precorrin 3B <=> Precorrin 4. S-Adenosyl-L-methionine + Precorrin 3B <=> S-Adenosyl-L-homocysteine + Precorrin 4 (R05180, EC 2.1.1.131). Catalysed by precorrin-2 C20-methyltransferase / precorrin-3B C17-methyltransferase: MVF96_12140.
(5) Precorrin 4 <=> Precorrin 5. Reaction R05181. No gene is listed for this step.
(6) Precorrin 5 <=> Precorrin 6X. Precorrin 6X + Acetate + S-Adenosyl-L-homocysteine <=> Precorrin 5 + S-Adenosyl-L-methionine + H2O (R05219, EC 2.1.1.152). Catalysed by precorrin-6A synthase: cobF (MVF96_06620).
(7) Precorrin 6X <=> Precorrin 6Y. Precorrin 6Y + NADP+ <=> Precorrin 6X + NADPH + H+ (R05150, EC 1.3.1.54). Catalysed by precorrin-6A/cobalt-precorrin-6A reductase: MVF96_12135.
(8) Precorrin 6Y <=> Precorrin 8X. 2 S-Adenosyl-L-methionine + Precorrin 6Y <=> 2 S-Adenosyl-L-homocysteine + Precorrin 8X + CO2 (R05149, EC 2.1.1.132). Catalysed by precorrin-6B C5,15-methyltransferase / cobalt-precorrin-6B C5,C15-methyltransferase: cbiE (MVF96_12125).
(9) Precorrin 8X <=> Hydrogenobyrinate (R05177, EC 5.4.99.61). Catalysed by precorrin-8X/cobalt-precorrin-8 methylmutase: MVF96_12145.
(10) Hydrogenobyrinate <=> Hydrogenobyrinate a,c diamide. Hydrogenobyrinate + 2 L-Glutamine + 2 ATP + 2 H2O <=> Hydrogenobyrinate a,c diamide + 2 Orthophosphate + 2 L-Glutamate + 2 ADP (R05224, EC 6.3.5.9). Catalysed by cobyrinic acid a,c-diamide synthase: MVF96_10465.
(11) Hydrogenobyrinate a,c diamide <=> Cob(II)yrinate a,c diamide. Hydrogenobyrinate a,c diamide + Cobalt ion + ATP + H2O <=> Cob(II)yrinate a,c diamide + Orthophosphate + ADP + H+ (R05227, EC 6.6.1.2). Catalysed by cobaltochelatase CobN: cobN (MVF96_12155).

Reductive citrate cycle (Arnon-Buchanan cycle) (module M00173, partly present)
(1) Acetyl-CoA <=> Pyruvate. Reaction R01196 or R10866. No gene is listed for this step.
(2) Pyruvate <=> Phosphoenolpyruvate. Reaction R00199 or R00206. No gene is listed for this step.
(3) Phosphoenolpyruvate <=> Oxaloacetate. Orthophosphate + Oxaloacetate <=> H2O + Phosphoenolpyruvate + CO2 (R00345, EC 4.1.1.31). Catalysed by phosphoenolpyruvate carboxylase: ppc (MVF96_11610).
Alternative to steps 2-3: Pyruvate <=> Oxaloacetate. ATP + Pyruvate + HCO3- <=> ADP + Orthophosphate + Oxaloacetate (R00344, EC 6.4.1.1). Catalysed by pyruvate carboxylase: MVF96_08750.
(4) Oxaloacetate <=> (S)-Malate. Reaction R00342 (MVF96_13830), as in step 6 of module M00012.
(5) (S)-Malate <=> Fumarate. Reaction R01082 (MVF96_08150), as in step 9 of module M00009.
(6) Fumarate <=> Succinate. Reaction R02164 (sdhA, MVF96_14420, MVF96_08545, sdhC, MVF96_08555), as in step 8 of module M00009.
(7) Succinate <=> Succinyl-CoA. Reaction R00405 (sucD, sucC), as in step 7 of module M00009.
(8) Succinyl-CoA <=> 2-Oxoglutarate. Reaction R01197. No gene is listed for this step.
(9) 2-Oxoglutarate <=> Isocitrate. Reaction R00267 (MVF96_20000), as in step 3 of module M00010.
(10) Isocitrate <=> cis-Aconitate. Reaction R01900 (acnA), as in step 2 of module M00010.
(11) cis-Aconitate <=> Citrate. Reaction R01325 (acnA), as in step 2 of module M00010.
(12) Citrate <=> (3S)-Citryl-CoA. Reaction R01322. No gene is listed for this step.
(13) (3S)-Citryl-CoA <=> Oxaloacetate + Acetyl-CoA. Reaction R00354. No gene is listed for this step.

Catechol meta-cleavage, catechol => acetyl-CoA / 4-methylcatechol => propanoyl-CoA (module M00569, partly present)
(1) Catechol <=> 2-Hydroxymuconate semialdehyde. Reaction R00816. No gene is listed for this step.
